Cardiolipin Biosynthesis CL(18:1(9Z)/20:0/20:1(11Z)/22:0) (SMP0099502, PW100525)

Organism: Drosophila melanogaster
Category: Metabolic

Summary:
Cardiolipin (CL) is an important component of the inner mitochondrial membrane where it constitutes about 20% of the total lipid composition. It is essential for the optimal function of numerous enzymes that are involved in mitochondrial energy metabolism (Wikipedia). Cardiolipin biosynthesis occurs mainly in the mitochondria, but there also exists an alternative synthesis route for CDP-diacylglycerol that takes place in the endoplasmic reticulum. This second route may supplement this pathway. All membrane-localized enzymes are coloured dark green in the image. First, dihydroxyacetone phosphate (or glycerone phosphate) from glycolysis is used by the cytosolic enzyme glycerol-3-phosphate dehydrogenase [NAD(+)] to synthesize sn-glycerol 3-phosphate. Second, the mitochondrial outer membrane enzyme glycerol-3-phosphate acyltransferase esterifies an acyl-group to the sn-1 position of sn-glycerol 3-phosphate to form 1-acyl-sn-glycerol 3-phosphate (lysophosphatidic acid or LPA). Third, the enzyme 1-acyl-sn-glycerol-3-phosphate acyltransferase converts LPA into phosphatidic acid (PA or 1,2-diacyl-sn-glycerol 3-phosphate) by esterifying an acyl-group to the sn-2 position of the glycerol backbone. PA is then transferred to the inner mitochondrial membrane to continue cardiolipin synthesis. Fourth, magnesium-dependent phosphatidate cytidylyltransferase catalyzes the conversion of PA into CDP-diacylglycerol. Fifth, CDP-diacylglycerol--glycerol-3-phosphate 3-phosphatidyltransferase synthesizes phosphatidylglycerophosphate (PGP). Sixth, phosphatidylglycerophosphatase and protein-tyrosine phosphatase dephosphorylates PGP to form phosphatidylglycerol (PG). Last, cardiolipin synthase catalyzes the synthesis of cardiolipin by transferring a phosphatidyl group from a second CDP-diacylglycerol to PG. It requires a divalent metal cation cofactor.

Proteins:
Phosphatidate cytidylyltransferase (CdsA-RA, B6IDT4); BcDNA.GH07066 (mino, Q9Y137); 1-acyl-sn-glycerol-3-phosphate acyltransferase (Agpat1, Q9VYJ4); Glycerol-3-phosphate dehydrogenase [NAD(+)], cytoplasmic (Gpdh, Q9VML0); CDP-diacylglycerol--glycerol-3-phosphate 3-phosphatidyltransferase (PL D, Q9VE36); Phosphatidylglycerophosphatase and protein-tyrosine phosphatase 1 (PTPMT1, Q9VCI6); Probable cardiolipin synthase (CMP-forming) (CLS, Q9VBN4)

Metabolites:
CDP-DG(18:1(9Z)/20:0); CDP-DG(20:1(11Z)/22:0); CL(18:1(9Z)/20:0/20:1(11Z)/22:0); Coenzyme A; Cytidine monophosphate; Cytidine triphosphate; Dihydroxyacetone phosphate; Eicosanoyl-CoA; Glycerol 3-phosphate; Hydrogen Ion; LPA(18:1(9Z)/0:0); NAD; NADH; Oleoyl-CoA; PA(18:1(9Z)/20:0); PG(18:1(9Z)/20:0); PGP(18:1(9Z)/20:0); Phosphate; Pyrophosphate; Water

Reactions and transport:
1. NADH + Dihydroxyacetone phosphate + Hydrogen Ion => NAD + Glycerol 3-phosphate; enzyme: Glycerol-3-phosphate dehydrogenase [NAD(+)], cytoplasmic (Gpdh)
2. Oleoyl-CoA + Glycerol 3-phosphate => Coenzyme A + LPA(18:1(9Z)/0:0); enzyme: BcDNA.GH07066 (mino)
3. Eicosanoyl-CoA + LPA(18:1(9Z)/0:0) => Coenzyme A + PA(18:1(9Z)/20:0); enzyme: 1-acyl-sn-glycerol-3-phosphate acyltransferase (Agpat1)
4. Transport: PA(18:1(9Z)/20:0) [Mitochondrial Outer Membrane] => PA(18:1(9Z)/20:0) [Mitochondrial Inner Membrane]
5. Cytidine triphosphate + PA(18:1(9Z)/20:0) => CDP-DG(18:1(9Z)/20:0) + Pyrophosphate; enzyme: Phosphatidate cytidylyltransferase (CdsA-RA); EC 2.7.7.41
6. CDP-DG(18:1(9Z)/20:0) + Glycerol 3-phosphate => Cytidine monophosphate + PGP(18:1(9Z)/20:0); enzyme: CDP-diacylglycerol--glycerol-3-phosphate 3-phosphatidyltransferase (PL D); EC 2.7.8.5
7. Water + PGP(18:1(9Z)/20:0) => PG(18:1(9Z)/20:0) + Phosphate; enzyme: Phosphatidylglycerophosphatase and protein-tyrosine phosphatase 1 (PTPMT1)
8. PG(18:1(9Z)/20:0) + CDP-DG(20:1(11Z)/22:0) => Cytidine monophosphate + CL(18:1(9Z)/20:0/20:1(11Z)/22:0); enzyme: Probable cardiolipin synthase (CMP-forming) (CLS)

Linked pathways:
Glycolysis via Dihydroxyacetone phosphate